Path2Models BMID000000141341: Glycine, serine and threonine metabolism
Organism: Bordetella parapertussis (strain 12822 / ATCC BAA-587 / NCTC 13253)
40 reactions and 73 genes.
The model assigns no subsystems; reactions are grouped by the KEGG pathway of their KEGG reaction, so a group may be only a fragment of its pathway. Arrows are two-way because the pipeline did not curate directions.

reaction | equation | compartment | EC | gene rule | PMID
MNXR17793_i: R08050 | 2-oxoglutarate + ectoine zwitterion + dioxygen <-> 5-hydroxyectoine + CO(2) + succinate(2-) | intracellular | 1.14.11.- | BPP1891 | -
MNXR55549_i: glycine:lipoylprotein oxidoreductase (decarboxylating and acceptor-aminomethylating) | CO(2) + S(8)-aminomethyldihydrolipoylprotein <-> glycine + lipoylprotein | intracellular | 1.4.4.2 | BPP0771 | -
MNXR5465_i: L-Serine:glyoxylate aminotransferase | L-serine + glyoxylate <-> glycine + 3-hydroxypyruvate | intracellular | 2.6.1.45 | BPP4201 or BPP0701 or BPP3875 or MetaCyc_BPP4201_MONOMER | -
MNXR5056_i: L-Allothreonine acetaldehyde-lyase | glycine + acetaldehyde <-> L-allothreonine zwitterion | intracellular | 4.1.2.48, 4.1.2.49, 4.1.2.5 | BPP3272 | -
MNXR4772_i: sarcosine:oxygen oxidoreductase (demethylating) | H2O + sarcosine + dioxygen <-> hydrogen peroxide + glycine + formaldehyde | intracellular | 1.5.3.1 | BPP3502 or BPP3503 or BPP3504 or BPP3505 or MetaCyc_BPP3502_MONOMER or MetaCyc_BPP3503_MONOMER or MetaCyc_BPP3504_MONOMER or MetaCyc_BPP3505_MONOMER | -
MNXR59169_i: sarcosine:electron-transfer flavoprotein oxidoreductase (demethylating) | H2O + Electron-transferring flavoprotein + sarcosine <-> a reduced electron-transfer flavoprotein + glycine + formaldehyde | intracellular | 1.5.8.3 | BPP3502 or BPP3503 or BPP3504 or BPP3505 | -
MNXR2619_i: 5,10-Methylenetetrahydrofolate:glycine hydroxymethyltransferase | (6R)-5,10-methylenetetrahydrofolate + H2O + glycine <-> L-serine + (6S)-5,6,7,8-tetrahydrofolate | intracellular | 2.1.2.1 | BPP0701 or BPP3875 or BPP0769 or MetaCyc_BPP3875_MONOMER or MetaCyc_BPP0701_MONOMER | -
MNXR4896_i: L-Serine:pyruvate aminotransferase | pyruvate + L-serine <-> L-alanine zwitterion + 3-hydroxypyruvate | intracellular | 2.6.1.51 | BPP4201 | -
MNXR2769_i: D-Glycerate:NAD+ 2-oxidoreductase | H(+) + NADH(2-) + 3-hydroxypyruvate <-> D-glycerate + NAD(+) | intracellular | 1.1.1.26, 1.1.1.29, 1.1.1.79, 1.1.1.81 | BPP2425 | -
MNXR3016_i: D-Glycerate:NADP+ 2-oxidoreductase | H(+) + 3-hydroxypyruvate + NADPH <-> D-glycerate + NADP(+) | intracellular | 1.1.1.79, 1.1.1.81, 1.1.1.92 | BPP2425 | -
MNXR2757_i: ATP:(R)-glycerate 2-phosphotransferase | H(+) + 2-phospho-D-glycerate + ADP <-> D-glycerate + ATP | intracellular | 2.7.1.165, 2.7.1.31 | - | -
MNXR2756_i: ATP:(R)-glycerate 3-phosphotransferase | H(+) + 3-phospho-D-glycerate + ADP <-> D-glycerate + ATP | intracellular | 2.7.1.31 | - | -
MNXR832_i: L-Aspartate-4-semialdehyde:NADP+ oxidoreductase (phosphorylating) | H(+) + 4-phosphonato-L-aspartic acid(2-) + NADPH <-> L-aspartate 4-semialdehyde + NADP(+) + phosphate | intracellular | 1.2.1.11 | BPP1945 or MetaCyc_BPP1945_MONOMER | -
MNXR30981_i: L-2,4-diaminobutyrate:2-oxoglutarate 4-aminotransferase | 2-oxoglutarate + L-2,4-diazaniumylbutyrate <-> L-aspartate 4-semialdehyde + L-glutamate | intracellular | 2.6.1.-, 2.6.1.76 | BPP1889 or MetaCyc_BPP1889_MONOMER | -
MNXR3044_i: L-Homoserine:NAD+ oxidoreductase | H(+) + NADH(2-) + L-aspartate 4-semialdehyde <-> L-homoserine zwitterion + NAD(+) | intracellular | 1.1.1.3 | BPP2479 | -
MNXR3047_i: ATP:L-homoserine O-phosphotransferase | H(+) + O-phosphonato-L-homoserine(2-) + ADP <-> ATP + L-homoserine zwitterion | intracellular | 2.7.1.39 | BPP1914 or MetaCyc_BPP1914_MONOMER | -
MNXR3045_i: L-homoserine:NADP+ oxidoreductase | H(+) + L-aspartate 4-semialdehyde + NADPH <-> L-homoserine zwitterion + NADP(+) | intracellular | 1.1.1.3 | BPP2479 or MetaCyc_BPP2479_MONOMER | -
MNXR18214_i: R08558 | H(+) + betaine aldehyde + NADPH <-> NADP(+) + choline | intracellular | 1.1.1.-, 1.1.1.1 | BPP0111 or BPP3848 | -
MNXR56289_i: choline:acceptor 1-oxidoreductase | choline + an oxidized electron acceptor <-> AH2 + betaine aldehyde | intracellular | 1.1.99.1 | BPP0111 or BPP3848 | -
MNXR1151_i: R08557 | H(+) + NADH(2-) + betaine aldehyde <-> NAD(+) + choline | intracellular | 1.1.1.-, 1.1.1.1, 1.1.99.1 | BPP0111 or BPP3848 or MetaCyc_BPP4251_MONOMER or MetaCyc_BPP2723_MONOMER | -
MNXR4184_i: 3-Phospho-D-glycerate:NAD+ 2-oxidoreductase | H(+) + NADH(2-) + 3-phospho-hydroxypyruvate <-> 3-phospho-D-glycerate + NAD(+) | intracellular | 1.1.1.95 | BPP2132 or BPP4001 or MetaCyc_BPP4001_MONOMER | -
MNXR4195_i: 2-Phospho-D-glycerate 2,3-phosphomutase | 3-phospho-D-glycerate <-> 2-phospho-D-glycerate | intracellular | 5.4.2.1, 5.4.2.4 | BPP0295 or BPP2056 or MetaCyc_BPP2056_MONOMER or MetaCyc_BPP0295_MONOMER | -
MNXR2572_i: dihydrolipoylprotein:NAD+ oxidoreductase | H(+) + NADH(2-) + lipoylprotein <-> dihydrolipoylprotein + NAD(+) | intracellular | 1.8.1.4 | BPP1464 or BPP3047 or BPP3215 | -
MNXR55550_i: S-aminomethyldihydrolipoylprotein:(6S)-tetrahydrofolate aminomethyltransferase (ammonia-forming) | NH4(+) + dihydrolipoylprotein + (6R)-5,10-methylenetetrahydrofolate <-> (6S)-5,6,7,8-tetrahydrofolate + S(8)-aminomethyldihydrolipoylprotein | intracellular | 2.1.2.10 | BPP0769 or BPP0701 or BPP3875 | -
MNXR32268_i: 3-Phosphoserine:2-oxoglutarate aminotransferase | 2-oxoglutarate + O-phospho-L-serine <-> 3-phospho-hydroxypyruvate + L-glutamate | intracellular | 2.6.1.52 | BPP3133 or MetaCyc_BPP3133_MONOMER | -
MNXR33777_i: Glycine:2-oxoglutarate aminotransferase | 2-oxoglutarate + glycine <-> glyoxylate + L-glutamate | intracellular | 2.6.1.4, 2.6.1.44 | BPP4201 | -
MNXR14580_i: Glycine:ferricytochrome-c oxidoreductase (deaminating) | H2O + 2 ferricytochrome c + glycine <-> 2 H(+) + NH4(+) + 2 ferrocytochrome c + glyoxylate | intracellular | 1.4.2.1 | BPP4201 | -
MNXR2774_i: glycine:oxygen oxidoreductase (deaminating) | H2O + glycine + dioxygen <-> NH4(+) + hydrogen peroxide + glyoxylate | intracellular | 1.4.3.19, 1.4.3.3 | BPP4201 | -
MNXR5058_i: L-threonine ammonia-lyase (2-oxobutanoate-forming) | NH4(+) + 2-oxobutanoate <-> L-threonine zwitterion | intracellular | 4.3.1.19 | BPP1052 or BPP3429 or BPP3570 or BPP4016 or MetaCyc_BPP1052_MONOMER or MetaCyc_BPP3429_MONOMER or MetaCyc_BPP4016_MONOMER | -
MNXR5055_i: L-threonine acetaldehyde-lyase (glycine-forming) | glycine + acetaldehyde <-> L-threonine zwitterion | intracellular | 4.1.2.48, 4.1.2.5 | BPP3272 or MetaCyc_BPP3272_MONOMER | -
MNXR5064_i: O-phospho-L-homoserine phosphate-lyase (adding water;L-threonine-forming) | O-phosphonato-L-homoserine(2-) + H2O <-> L-threonine zwitterion + phosphate | intracellular | 4.2.3.1, 4.2.99.2 | BPP2480 or BPP3291 or MetaCyc_BPP3291_MONOMER or MetaCyc_BPP2480_MONOMER | -
MNXR4812_i: L-serine ammonia-lyase | NH4(+) + pyruvate <-> L-serine | intracellular | 4.2.1.13, 4.3.1.15, 4.3.1.17, 4.3.1.19 | BPP1873 or BPP1052 or BPP3429 or BPP3570 or BPP4016 or MetaCyc_BPP1873_MONOMER | -
MNXR4486_i: O-phospho-L-serine phosphohydrolase | H2O + O-phospho-L-serine <-> L-serine + phosphate | intracellular | 3.1.3.2, 3.1.3.26, 3.1.3.3, 3.1.3.8 | BPP3368 or MetaCyc_BPP3368_MONOMER | -
MNXR58187_i: CDP-diacylglycerol:L-serine 3-phosphatidyltransferase | H(+) + CMP + 3-sn-phosphatidyl-L-serine <-> a CDP-diacylglycerol + L-serine | intracellular | 2.7.8.8 | BPP3434 or MetaCyc_BPP3434_MONOMER | -
MNXR5139_i: L-serine hydro-lyase [adding 1-C-(indol-3-yl)glycerol 3-phosphate; L-tryptophan and glyceraldehyde-3-phosphate-forming] | H2O + D-glyceraldehyde 3-phosphate + L-tryptophan zwitterion <-> L-serine + (1S,2R)-1-C-(indol-3-yl)glycerol 3-phosphate(2-) | intracellular | 4.2.1.20 | BPP3322 or BPP3323 or MetaCyc_BPP3322_MONOMER or MetaCyc_BPP3323_MONOMER | -
MNXR11716_i: Ectoine hydro-lyase | H2O + ectoine zwitterion <-> N(4)-acetyl-L-2,4-diaminobutyric acid zwitterion | intracellular | 4.2.1.108 | BPP1890 or MetaCyc_BPP1890_MONOMER | -
MNXR17043_i: L-2,4-diaminobutyrate acetyltransferase | H(+) + CoA + N(4)-acetyl-L-2,4-diaminobutyric acid zwitterion <-> acetyl-CoA(4-) + L-2,4-diazaniumylbutyrate | intracellular | 2.3.1.178 | BPP1888 or MetaCyc_BPP1888_MONOMER | -
MNXR861_i: ATP:L-aspartate 4-phosphotransferase | ATP + L-aspartate(1-) <-> 4-phosphonato-L-aspartic acid(2-) + ADP | intracellular | 2.7.2.4 | BPP2287 or MetaCyc_BPP2287_MONOMER | -
MNXR949_i: Trimethylaminoacetate:L-homosysteine S-methyltransferase | homocysteine zwitterion + betaine <-> N,N-dimethylglycine zwitterion + L-methionine zwitterion | intracellular | 2.1.1.5 | BPP2636 or BPP3983 | -
MNXR7024_i: Creatine amidinohydrolase | H2O + creatine zwitterion <-> urea + sarcosine | intracellular | 3.5.3.3 | - | -